Metabolic pathways - Streptococcus intermedius C270 (part 2 of 4)
KEGG pathway siu01100
Organism: Streptococcus intermedius C270 (Prokaryotes > Bacteria > Bacilli > Streptococcus)
Projected from a reference pathway through KEGG orthologs, so not all of it need apply to this organism.

Coenzyme A biosynthesis, pantothenate => CoA (module M00120, complete in this genome)
Step 3: (R)-4'-Phosphopantothenoyl-L-cysteine <=> Pantetheine 4'-phosphate. (R)-4'-Phosphopantothenoyl-L-cysteine <=> Pantetheine 4'-phosphate + CO2 (R03269, EC 4.1.1.36). Catalysed by phosphopantothenoylcysteine decarboxylase: coaC (SII_0556).
Step 4: Pantetheine 4'-phosphate <=> Dephospho-CoA. ATP + Pantetheine 4'-phosphate <=> Diphosphate + Dephospho-CoA (R03035, EC 2.7.7.3). Catalysed by pantetheine-phosphate adenylyltransferase: coaD (SII_1289).
Step 5: Dephospho-CoA <=> CoA. ATP + Dephospho-CoA <=> ADP + CoA (R00130, EC 2.7.1.24). Catalysed by dephospho-CoA kinase: coaE (SII_0726).

Galactose degradation, Leloir pathway, galactose => alpha-D-glucose-1P (module M00632, complete in this genome)
Step 1: D-Galactose <=> alpha-D-Galactose (R10619, EC 5.1.3.3). Catalysed by aldose 1-epimerase: galM (SII_0076).
Step 2: alpha-D-Galactose <=> alpha-D-Galactose 1-phosphate. ATP + alpha-D-Galactose <=> ADP + alpha-D-Galactose 1-phosphate (R01092, EC 2.7.1.6). Catalysed by galactokinase: galK (SII_0693).
Step 3: alpha-D-Galactose 1-phosphate + UDP-glucose <=> UDP-alpha-D-galactose + D-Glucose 1-phosphate. UDP-glucose + alpha-D-Galactose 1-phosphate <=> D-Glucose 1-phosphate + UDP-alpha-D-galactose (R00955, EC 2.7.7.12). Catalysed by UDPglucose--hexose-1-phosphate uridylyltransferase: SII_0694.
Step 4: UDP-alpha-D-galactose <=> UDP-glucose. UDP-glucose <=> UDP-alpha-D-galactose (R00291, EC 5.1.3.2). Catalysed by UDP-glucose 4-epimerase: galE (SII_0954), galE1 (SII_1860).

Fatty acid biosynthesis, initiation (module M00082, complete in this genome)
Step 1: Acetyl-CoA <=> Malonyl-CoA. ATP + Acetyl-CoA + HCO3- <=> ADP + Orthophosphate + Malonyl-CoA (R00742, EC 6.4.1.2). Catalysed by acetyl-CoA carboxylase, biotin carboxylase subunit: accC (SII_1420); acetyl-CoA carboxylase carboxyl transferase subunit alpha: accA (SII_1418); acetyl-CoA carboxylase carboxyl transferase subunit beta: accD (SII_1419); acetyl-CoA carboxylase biotin carboxyl carrier protein: accB (SII_1422).
Step 2: Malonyl-CoA <=> Malonyl-[acyl-carrier protein]. Malonyl-CoA + Acyl-carrier protein <=> CoA + Malonyl-[acyl-carrier protein] (R01626, EC 2.3.1.39). Catalysed by [acyl-carrier-protein] S-malonyltransferase: fabD (SII_1425).
Step 3: From the substrate of step 1: Acetyl-CoA <=> Acetyl-[acyl-carrier protein]. Reaction R01624. No gene is listed for this step.
Step 4: Acetyl-[acyl-carrier protein] + Malonyl-[acyl-carrier protein] <=> Acetoacetyl-[acp]. Reaction R04355 (fabF), as in step 1 of module M00083.
  Alternative to steps 3-4: Acetyl-CoA + Malonyl-[acyl-carrier protein] <=> Acetoacetyl-[acp]. Acetyl-CoA + Malonyl-[acyl-carrier protein] <=> Acetoacetyl-[acp] + CoA + CO2 (R10707, EC 2.3.1.180). Catalysed by 3-oxoacyl-[acyl-carrier-protein] synthase III: fabH (SII_1428).

dTDP-L-Rha biosynthesis, Glc-1P => dTDP-L-Rha (module M00793, complete in this genome)
Step 1: D-Glucose 1-phosphate <=> dTDP-glucose. dTTP + D-Glucose 1-phosphate <=> Diphosphate + dTDP-glucose (R02328, EC 2.7.7.24). Catalysed by glucose-1-phosphate thymidylyltransferase: rmlA (SII_0957).
Step 2: dTDP-glucose <=> dTDP-4-oxo-6-deoxy-D-glucose. dTDP-glucose <=> dTDP-4-oxo-6-deoxy-D-glucose + H2O (R06513, EC 4.2.1.46). Catalysed by dTDP-glucose 4,6-dehydratase: cpsN (SII_0955).
Step 3: dTDP-4-oxo-6-deoxy-D-glucose <=> dTDP-4-dehydro-beta-L-rhamnose (R06514, EC 5.1.3.13). Catalysed by dTDP-4-dehydrorhamnose 3,5-epimerase: cpsM (SII_0956).
Step 4: dTDP-4-dehydro-beta-L-rhamnose <=> dTDP-L-rhamnose. dTDP-L-rhamnose + NADP+ <=> dTDP-4-dehydro-beta-L-rhamnose + NADPH + H+ (R02777, EC 1.1.1.133). Catalysed by dTDP-4-dehydrorhamnose reductase: rmlD (SII_0975).

Glycogen biosynthesis, glucose-1P => glycogen/starch (module M00854, complete in this genome)
Step 1: D-Glucose 1-phosphate <=> UDP-glucose. UTP + D-Glucose 1-phosphate <=> Diphosphate + UDP-glucose (R00289, EC 2.7.7.9). Catalysed by UTP--glucose-1-phosphate uridylyltransferase: galU (SII_1683).
Step 2: UDP-glucose <=> Amylose. Reaction R00292. No gene is listed for this step.
Step 3: From the substrate of step 1: D-Glucose 1-phosphate <=> ADP-glucose. ATP + D-Glucose 1-phosphate <=> Diphosphate + ADP-glucose (R00948, EC 2.7.7.27). Catalysed by glucose-1-phosphate adenylyltransferase: glgC (SII_0464), glgD (SII_0465).
Step 4: ADP-glucose <=> Amylose. ADP-glucose + Amylose <=> ADP + Amylose (R02421, EC 2.4.1.21). Catalysed by starch synthase: glgA (SII_0466).
Step 5: Amylose <=> Starch (R02110, EC 2.4.1.18). Catalysed by 1,4-alpha-glucan branching enzyme: glgB (SII_0463).

C10-C20 isoprenoid biosynthesis, bacteria (module M00364, complete in this genome)
Step 1: Dimethylallyl diphosphate + Isopentenyl diphosphate <=> Geranyl diphosphate. Dimethylallyl diphosphate + Isopentenyl diphosphate <=> Diphosphate + Geranyl diphosphate (R01658, EC 2.5.1.1). Catalysed by geranylgeranyl diphosphate synthase, type II: SII_0397.
Step 2: Geranyl diphosphate + Isopentenyl diphosphate <=> trans,trans-Farnesyl diphosphate. Geranyl diphosphate + Isopentenyl diphosphate <=> Diphosphate + trans,trans-Farnesyl diphosphate (R02003, EC 2.5.1.10). Catalysed by geranylgeranyl diphosphate synthase, type II: SII_0397.
Step 3: trans,trans-Farnesyl diphosphate + Isopentenyl diphosphate <=> Geranylgeranyl diphosphate. trans,trans-Farnesyl diphosphate + Isopentenyl diphosphate <=> Diphosphate + Geranylgeranyl diphosphate (R02061, EC 2.5.1.29). Catalysed by geranylgeranyl diphosphate synthase, type II: SII_0397.

Cysteine biosynthesis, serine => cysteine (module M00021, complete in this genome)
Step 1: L-Serine <=> O-Acetyl-L-serine. L-Serine + Acetyl-CoA <=> O-Acetyl-L-serine + CoA (R00586, EC 2.3.1.30). Catalysed by serine O-acetyltransferase: cysE (SII_1570).
Step 2: O-Acetyl-L-serine + Hydrogen sulfide <=> L-Cysteine. O-Acetyl-L-serine + Hydrogen sulfide <=> L-Cysteine + Acetate (R00897, EC 2.5.1.47). Catalysed by cysteine synthase: cysK (SII_1295).

Phosphate acetyltransferase-acetate kinase pathway, acetyl-CoA => acetate (module M00579, complete in this genome)
Step 1: Acetyl-CoA <=> Acetyl phosphate. Acetyl-CoA + Orthophosphate <=> CoA + Acetyl phosphate (R00230, EC 2.3.1.8). Catalysed by phosphate acetyltransferase: pta (SII_0551).
Step 2: Acetyl phosphate <=> Acetate. ATP + Acetate <=> ADP + Acetyl phosphate (R00315, EC 2.7.2.1). Catalysed by acetate kinase: ackA (SII_1653).

Glycogen degradation, glycogen => glucose-6P (module M00855, complete in this genome)
Step 1: Starch <=> D-Glucose 1-phosphate. Starch + Orthophosphate <=> Amylose + D-Glucose 1-phosphate (R02111, EC 2.4.1.1). Catalysed by glycogen phosphorylase: glgP (SII_0467), SII_1784; 4-alpha-glucanotransferase: malQ (SII_1785); pullulanase: pulA (SII_0753), pulA1 (SII_1791).
Step 2: D-Glucose 1-phosphate <=> D-Glucose 6-phosphate (R08639, EC 5.4.2.2). Catalysed by phosphoglucomutase: SII_0487, pgm (SII_0554).

Lysine biosynthesis, acetyl-DAP pathway, aspartate => lysine (module M00525, partly present)
Step 1: L-Aspartate <=> 4-Phospho-L-aspartate. Reaction R00480 (lysC), as in step 1 of module M00018.
Step 2: 4-Phospho-L-aspartate <=> L-Aspartate 4-semialdehyde. Reaction R02291 (asd), as in step 2 of module M00018.
Step 3: L-Aspartate 4-semialdehyde <=> (2S,4S)-4-Hydroxy-2,3,4,5-tetrahydrodipicolinate. L-Aspartate 4-semialdehyde + Pyruvate <=> (2S,4S)-4-Hydroxy-2,3,4,5-tetrahydrodipicolinate + H2O (R10147, EC 4.3.3.7). Catalysed by 4-hydroxy-tetrahydrodipicolinate synthase: dapA (SII_0614).
Step 4: (2S,4S)-4-Hydroxy-2,3,4,5-tetrahydrodipicolinate <=> 2,3,4,5-Tetrahydrodipicolinate. 2,3,4,5-Tetrahydrodipicolinate + NAD+ + H2O <=> (2S,4S)-4-Hydroxy-2,3,4,5-tetrahydrodipicolinate + NADH + H+ (R04198, EC 1.17.1.8). Catalysed by 4-hydroxy-tetrahydrodipicolinate reductase: dapB (SII_0495). Alternatively: 2,3,4,5-Tetrahydrodipicolinate + NADP+ + H2O <=> (2S,4S)-4-Hydroxy-2,3,4,5-tetrahydrodipicolinate + NADPH + H+ (R04199, EC 1.17.1.8). Catalysed by 4-hydroxy-tetrahydrodipicolinate reductase: dapB.
Step 5: 2,3,4,5-Tetrahydrodipicolinate <=> N-Acetyl-L-2-amino-6-oxopimelate. Reaction R04364. No gene is listed for this step.
Step 6: N-Acetyl-L-2-amino-6-oxopimelate <=> N6-Acetyl-LL-2,6-diaminoheptanedioate. N6-Acetyl-LL-2,6-diaminoheptanedioate + 2-Oxoglutarate <=> N-Acetyl-L-2-amino-6-oxopimelate + L-Glutamate (R04467, EC 2.6.1.-). Catalysed by aminotransferase: araT (SII_0042).
Step 7: N6-Acetyl-LL-2,6-diaminoheptanedioate <=> LL-2,6-Diaminoheptanedioate. N6-Acetyl-LL-2,6-diaminoheptanedioate + H2O <=> Acetate + LL-2,6-Diaminoheptanedioate (R02733, EC 3.5.1.47). Catalysed by N-acetyldiaminopimelate deacetylase: hipO (SII_1675).
Step 8: LL-2,6-Diaminoheptanedioate <=> meso-2,6-Diaminoheptanedioate. Reaction R02735. No gene is listed for this step.
Step 9: meso-2,6-Diaminoheptanedioate <=> L-Lysine. meso-2,6-Diaminoheptanedioate <=> L-Lysine + CO2 (R00451, EC 4.1.1.20). Catalysed by diaminopimelate decarboxylase: lysA (SII_0358).

Lysine biosynthesis, succinyl-DAP pathway, aspartate => lysine (module M00016, partly present)
Step 1: L-Aspartate <=> 4-Phospho-L-aspartate. Reaction R00480 (lysC), as in step 1 of module M00018.
Step 2: 4-Phospho-L-aspartate <=> L-Aspartate 4-semialdehyde. Reaction R02291 (asd), as in step 2 of module M00018.
Step 3: L-Aspartate 4-semialdehyde <=> (2S,4S)-4-Hydroxy-2,3,4,5-tetrahydrodipicolinate. Reaction R10147 (dapA), as in step 3 of module M00525.
Step 4: (2S,4S)-4-Hydroxy-2,3,4,5-tetrahydrodipicolinate <=> 2,3,4,5-Tetrahydrodipicolinate. Reaction R04198 (dapB), as in step 4 of module M00525. Alternatively: Reaction R04199 (dapB), as in step 4 of module M00525.
Step 5: 2,3,4,5-Tetrahydrodipicolinate <=> N-Succinyl-2-L-amino-6-oxoheptanedioate. Succinyl-CoA + 2,3,4,5-Tetrahydrodipicolinate + H2O <=> CoA + N-Succinyl-2-L-amino-6-oxoheptanedioate (R04365, EC 2.3.1.117). Catalysed by 2,3,4,5-tetrahydropyridine-2,6-dicarboxylate N-succinyltransferase: dapD (SII_1676).
Step 6: N-Succinyl-2-L-amino-6-oxoheptanedioate <=> N-Succinyl-LL-2,6-diaminoheptanedioate. Reaction R04475. No gene is listed for this step.
Step 7: N-Succinyl-LL-2,6-diaminoheptanedioate <=> LL-2,6-Diaminoheptanedioate. N-Succinyl-LL-2,6-diaminoheptanedioate + H2O <=> Succinate + LL-2,6-Diaminoheptanedioate (R02734, EC 3.5.1.18). Catalysed by succinyl-diaminopimelate desuccinylase: SII_1439.
Step 8: LL-2,6-Diaminoheptanedioate <=> meso-2,6-Diaminoheptanedioate. Reaction R02735. No gene is listed for this step.
Step 9: meso-2,6-Diaminoheptanedioate <=> L-Lysine. Reaction R00451 (lysA), as in step 9 of module M00525.

De novo pyrimidine biosynthesis, glutamine (+ PRPP) => UMP (module M00051, partly present)
Step 1: L-Glutamine <=> Carbamoyl phosphate. 2 ATP + L-Glutamine + HCO3- + H2O <=> 2 ADP + Orthophosphate + L-Glutamate + Carbamoyl phosphate (R00575, EC 6.3.5.5). Catalysed by carbamoyl-phosphate synthase large subunit: carB (SII_0882); carbamoyl-phosphate synthase small subunit: carA (SII_0883).
Step 2: Carbamoyl phosphate <=> N-Carbamoyl-L-aspartate. Carbamoyl phosphate + L-Aspartate <=> Orthophosphate + N-Carbamoyl-L-aspartate (R01397, EC 2.1.3.2). Catalysed by aspartate carbamoyltransferase catalytic subunit: pyrB (SII_0884).
Step 3: N-Carbamoyl-L-aspartate <=> (S)-Dihydroorotate. (S)-Dihydroorotate + H2O <=> N-Carbamoyl-L-aspartate (R01993, EC 3.5.2.3). Catalysed by dihydroorotase: pyrC (SII_0738).
Step 4: (S)-Dihydroorotate <=> Orotate. (S)-Dihydroorotate + Fumarate <=> Orotate + Succinate (R01867, EC 1.3.98.1). Catalysed by dihydroorotate dehydrogenase (fumarate): pyrDa (SII_0247). Alternatively: (S)-Dihydroorotate + NAD+ <=> Orotate + H+ + NADH (R01869, EC 1.3.1.14). Catalysed by dihydroorotate dehydrogenase electron transfer subunit: SII_0706; dihydroorotate dehydrogenase (NAD+) catalytic subunit: pyrD (SII_0707).
Step 5: Orotate + 5-Phospho-alpha-D-ribose 1-diphosphate <=> Orotidine 5'-phosphate. Orotidine 5'-phosphate + Diphosphate <=> Orotate + 5-Phospho-alpha-D-ribose 1-diphosphate (R01870, EC 2.4.2.10). Catalysed by orotate phosphoribosyltransferase: pyrE (SII_0710).
Step 6: Orotidine 5'-phosphate <=> UMP. Orotidine 5'-phosphate <=> UMP + CO2 (R00965, EC 4.1.1.23). Catalysed by orotidine-5'-phosphate decarboxylase: pyrF (SII_0708).

Methionine biosynthesis, aspartate => homoserine => methionine (module M00017, partly present)
Step 1: L-Aspartate <=> 4-Phospho-L-aspartate. Reaction R00480 (lysC), as in step 1 of module M00018.
Step 2: 4-Phospho-L-aspartate <=> L-Aspartate 4-semialdehyde. Reaction R02291 (asd), as in step 2 of module M00018.
Step 3: L-Aspartate 4-semialdehyde <=> L-Homoserine. Reaction R01773 (hom), as in step 3 of module M00018. Alternatively: Reaction R01775 (hom), as in step 3 of module M00018.
Step 4: L-Homoserine <=> O-Succinyl-L-homoserine. Reaction R01777. No gene is listed for this step.
Step 5: O-Succinyl-L-homoserine <=> L-Cystathionine. Reaction R03260. No gene is listed for this step.
Step 6: From the product of step 3: L-Homoserine <=> O-Phospho-L-homoserine. Reaction R01771 (thrB), as in step 4 of module M00018.
Step 7: O-Phospho-L-homoserine <=> L-Cystathionine. Reaction R13363. No gene is listed for this step.
Step 8: L-Cystathionine <=> L-Homocysteine. L-Cystathionine + H2O <=> L-Homocysteine + Ammonia + Pyruvate (R01286, EC 4.4.1.13). Catalysed by cysteine-S-conjugate beta-lyase: lcd (SII_1252).
Step 9: L-Homocysteine <=> L-Methionine. 5-Methyltetrahydropteroyltri-L-glutamate + L-Homocysteine <=> Tetrahydropteroyltri-L-glutamate + L-Methionine (R04405, EC 2.1.1.14). Catalysed by 5-methyltetrahydropteroyltriglutamate--homocysteine methyltransferase: SII_0276.

Shikimate pathway, phosphoenolpyruvate + erythrose-4P => chorismate (module M00022, partly present)
Step 1: Phosphoenolpyruvate + D-Erythrose 4-phosphate <=> 2-Dehydro-3-deoxy-D-arabino-heptonate 7-phosphate. Phosphoenolpyruvate + D-Erythrose 4-phosphate + H2O <=> 2-Dehydro-3-deoxy-D-arabino-heptonate 7-phosphate + Orthophosphate (R01826, EC 2.5.1.54). Catalysed by 3-deoxy-7-phosphoheptulonate synthase: aroG (SII_1469).
Step 2: 2-Dehydro-3-deoxy-D-arabino-heptonate 7-phosphate <=> 3-Dehydroquinate. 2-Dehydro-3-deoxy-D-arabino-heptonate 7-phosphate <=> 3-Dehydroquinate + Orthophosphate (R03083, EC 4.2.3.4). Catalysed by 3-dehydroquinate synthase: aroB (SII_1032).
Step 3: 3-Dehydroquinate <=> 3-Dehydroshikimate. 3-Dehydroquinate <=> 3-Dehydroshikimate + H2O (R03084, EC 4.2.1.10). Catalysed by 3-dehydroquinate dehydratase I: aroD (SII_1034).
Step 4: 3-Dehydroshikimate <=> Shikimate. Reaction R02413. No gene is listed for this step.
Step 5: Shikimate <=> Shikimate 3-phosphate. ATP + Shikimate <=> ADP + Shikimate 3-phosphate (R02412, EC 2.7.1.71). Catalysed by shikimate kinase: aroK (SII_1025).
Step 6: Shikimate 3-phosphate <=> 5-O-(1-Carboxyvinyl)-3-phosphoshikimate. Phosphoenolpyruvate + Shikimate 3-phosphate <=> Orthophosphate + 5-O-(1-Carboxyvinyl)-3-phosphoshikimate (R03460, EC 2.5.1.19). Catalysed by 3-phosphoshikimate 1-carboxyvinyltransferase: aroA (SII_1026).
Step 7: 5-O-(1-Carboxyvinyl)-3-phosphoshikimate <=> Chorismate. 5-O-(1-Carboxyvinyl)-3-phosphoshikimate <=> Chorismate + Orthophosphate (R01714, EC 4.2.3.5). Catalysed by chorismate synthase: aroC (SII_1031).

Pimeloyl-ACP biosynthesis, BioC-BioH pathway, malonyl-ACP => pimeloyl-ACP (module M00572, partly present)
Step 1: Malonyl-[acyl-carrier protein] <=> Malonyl-[acp] methyl ester. Reaction R09543. No gene is listed for this step.
Step 2: Malonyl-[acp] methyl ester <=> 3-Ketoglutaryl-[acp] methyl ester. Malonyl-[acp] methyl ester + Malonyl-[acyl-carrier protein] <=> 3-Ketoglutaryl-[acp] methyl ester + CO2 + Acyl-carrier protein (R10115, EC 2.3.1.179). Catalysed by 3-oxoacyl-[acyl-carrier-protein] synthase II: fabF.
Step 3: 3-Ketoglutaryl-[acp] methyl ester <=> 3-Hydroxyglutaryl-[acp] methyl ester. 3-Ketoglutaryl-[acp] methyl ester + NADPH + H+ <=> 3-Hydroxyglutaryl-[acp] methyl ester + NADP+ (R10116, EC 1.1.1.100). Catalysed by 3-oxoacyl-[acyl-carrier protein] reductase: fabG1, fabG.
Step 4: 3-Hydroxyglutaryl-[acp] methyl ester <=> Enoylglutaryl-[acp] methyl ester. 3-Hydroxyglutaryl-[acp] methyl ester <=> Enoylglutaryl-[acp] methyl ester + H2O (R10117, EC 4.2.1.59). Catalysed by 3-hydroxyacyl-[acyl-carrier-protein] dehydratase: fabZ.
Step 5: Enoylglutaryl-[acp] methyl ester <=> Glutaryl-[acp] methyl ester. Reaction R10118. No gene is listed for this step.
Step 6: Glutaryl-[acp] methyl ester <=> 3-Ketopimeloyl-[acp] methyl ester. Glutaryl-[acp] methyl ester + Malonyl-[acyl-carrier protein] <=> 3-Ketopimeloyl-[acp] methyl ester + CO2 + Acyl-carrier protein (R10119, EC 2.3.1.179). Catalysed by 3-oxoacyl-[acyl-carrier-protein] synthase II: fabF.
Step 7: 3-Ketopimeloyl-[acp] methyl ester <=> 3-Hydroxypimeloyl-[acp] methyl ester. 3-Ketopimeloyl-[acp] methyl ester + NADPH + H+ <=> 3-Hydroxypimeloyl-[acp] methyl ester + NADP+ (R10120, EC 1.1.1.100). Catalysed by 3-oxoacyl-[acyl-carrier protein] reductase: fabG1, fabG.
Step 8: 3-Hydroxypimeloyl-[acp] methyl ester <=> Enoylpimeloyl-[acp] methyl ester. 3-Hydroxypimeloyl-[acp] methyl ester <=> Enoylpimeloyl-[acp] methyl ester + H2O (R10121, EC 4.2.1.59). Catalysed by 3-hydroxyacyl-[acyl-carrier-protein] dehydratase: fabZ.
Step 9: Enoylpimeloyl-[acp] methyl ester <=> Pimeloyl-[acyl-carrier protein] methyl ester. Reaction R10122. No gene is listed for this step.
Step 10: Pimeloyl-[acyl-carrier protein] methyl ester <=> Pimeloyl-[acyl-carrier protein]. Reaction R09725. No gene is listed for this step.

C5 isoprenoid biosynthesis, mevalonate pathway (module M00095, partly present)
Step 1: Acetyl-CoA <=> Acetoacetyl-CoA. Reaction R00238. No gene is listed for this step.
Step 2: Acetoacetyl-CoA + Acetyl-CoA <=> (S)-3-Hydroxy-3-methylglutaryl-CoA. (S)-3-Hydroxy-3-methylglutaryl-CoA + CoA <=> Acetyl-CoA + H2O + Acetoacetyl-CoA (R01978, EC 2.3.3.10). Catalysed by hydroxymethylglutaryl-CoA synthase: mvaS (SII_0230).
Step 3: (S)-3-Hydroxy-3-methylglutaryl-CoA <=> (R)-Mevalonate. Reaction R02082. No gene is listed for this step.
Step 4: (R)-Mevalonate <=> (R)-5-Phosphomevalonate. ATP + (R)-Mevalonate <=> ADP + (R)-5-Phosphomevalonate (R02245, EC 2.7.1.36). Catalysed by mevalonate kinase: mvk (SII_0225).
Step 5: (R)-5-Phosphomevalonate <=> (R)-5-Diphosphomevalonate. ATP + (R)-5-Phosphomevalonate <=> ADP + (R)-5-Diphosphomevalonate (R03245, EC 2.7.4.2). Catalysed by phosphomevalonate kinase: SII_0227.
Step 6: (R)-5-Diphosphomevalonate <=> Isopentenyl diphosphate. ATP + (R)-5-Diphosphomevalonate <=> ADP + Orthophosphate + Isopentenyl diphosphate + CO2 (R01121, EC 4.1.1.33). Catalysed by diphosphomevalonate decarboxylase: mvaD (SII_0226).
Step 7: Isopentenyl diphosphate <=> Dimethylallyl diphosphate (R01123, EC 5.3.3.2). Catalysed by isopentenyl-diphosphate Delta-isomerase: fni (SII_0228).

Semi-phosphorylative Entner-Doudoroff pathway, gluconate => glycerate-3P (module M00308, partly present)
Step 1: D-Gluconic acid <=> 2-Dehydro-3-deoxy-D-gluconate. Reaction R01538. No gene is listed for this step.
Step 2: 2-Dehydro-3-deoxy-D-gluconate <=> 2-Dehydro-3-deoxy-6-phospho-D-gluconate. ATP + 2-Dehydro-3-deoxy-D-gluconate <=> ADP + 2-Dehydro-3-deoxy-6-phospho-D-gluconate (R01541, EC 2.7.1.45). Catalysed by 2-dehydro-3-deoxygluconokinase: SII_1530.
Step 3: 2-Dehydro-3-deoxy-6-phospho-D-gluconate <=> D-Glyceraldehyde 3-phosphate + Pyruvate (R05605, EC 4.1.2.14). Catalysed by 2-dehydro-3-deoxyphosphogluconate aldolase / (4S)-4-hydroxy-2-oxoglutarate aldolase: SII_1531.
Step 4: D-Glyceraldehyde 3-phosphate <=> 3-Phospho-D-glyceroyl phosphate. Reaction R01061 (gap), as in step 6 of module M00001.
Step 5: 3-Phospho-D-glyceroyl phosphate <=> 3-Phospho-D-glycerate. Reaction R01512 (pgk), as in step 7 of module M00001.

Cysteine biosynthesis, methionine => cysteine (module M00609, partly present)
Step 1: L-Methionine <=> S-Adenosyl-L-methionine. Orthophosphate + Diphosphate + S-Adenosyl-L-methionine <=> ATP + L-Methionine + H2O (R00177, EC 2.5.1.6). Catalysed by S-adenosylmethionine synthetase: metK (SII_0739).
Step 2: S-Adenosyl-L-methionine <=> S-Adenosyl-L-homocysteine. Reaction R10404. No gene is listed for this step.
Step 3: S-Adenosyl-L-homocysteine <=> S-Ribosyl-L-homocysteine. S-Adenosyl-L-homocysteine + H2O <=> S-Ribosyl-L-homocysteine + Adenine (R00194, EC 3.2.2.9). Catalysed by adenosylhomocysteine nucleosidase: pfs (SII_1197).
Step 4: S-Ribosyl-L-homocysteine <=> L-Homocysteine. S-Ribosyl-L-homocysteine <=> (S)-4,5-Dihydroxypentane-2,3-dione + L-Homocysteine (R01291, EC 4.4.1.21). Catalysed by S-ribosylhomocysteine lyase: luxS (SII_1326).
Step 5: L-Homocysteine <=> L-Cystathionine. Reaction R10305. No gene is listed for this step.
Step 6: L-Cystathionine <=> L-Cysteine. Reaction R01001. No gene is listed for this step.

Ornithine-ammonia cycle (module M00978, partly present)
Step 1: Ammonia <=> L-Glutamine. ATP + L-Glutamate + Ammonia <=> ADP + Orthophosphate + L-Glutamine (R00253, EC 6.3.1.2). Catalysed by glutamine synthetase: glnA (SII_1662).
Step 2: L-Glutamine <=> Carbamoyl phosphate. Reaction R00575 (carB, carA), as in step 1 of module M00051.
Step 3: Carbamoyl phosphate <=> L-Citrulline. Carbamoyl phosphate + L-Ornithine <=> Orthophosphate + L-Citrulline (R01398, EC 2.1.3.3). Catalysed by ornithine carbamoyltransferase: arcB (SII_1157).
Step 4: L-Citrulline <=> N-(L-Arginino)succinate. Reaction R01954. No gene is listed for this step.
Step 5: N-(L-Arginino)succinate <=> L-Arginine. Reaction R01086. No gene is listed for this step.
Step 6: L-Arginine <=> CO2 + Ammonia. Reaction R13308. No gene is listed for this step.

Phenylalanine biosynthesis, chorismate => phenylpyruvate => phenylalanine (module M00024, partly present)
Step 1: Chorismate <=> Prephenate (R01715, EC 5.4.99.5). Catalysed by chorismate mutase: SII_0915.
Step 2: Prephenate <=> Phenylpyruvate. Prephenate <=> Phenylpyruvate + H2O + CO2 (R01373, EC 4.2.1.51). Catalysed by prephenate dehydratase: pheA (SII_1024).
Step 3: Phenylpyruvate <=> L-Phenylalanine. Reaction R00694. No gene is listed for this step.

C4-dicarboxylic acid cycle, NADP - malic enzyme type (module M00172, partly present)
Step 1: Phosphoenolpyruvate <=> Oxaloacetate. Orthophosphate + Oxaloacetate <=> H2O + Phosphoenolpyruvate + CO2 (R00345, EC 4.1.1.31). Catalysed by phosphoenolpyruvate carboxylase: ppc (SII_1050).
Step 2: Oxaloacetate <=> (S)-Malate. Reaction R00343. No gene is listed for this step.
Step 3: (S)-Malate <=> Pyruvate + CO2. Reaction R00216. No gene is listed for this step.
Step 4: Pyruvate <=> Phosphoenolpyruvate. ATP + Pyruvate + Orthophosphate <=> AMP + Phosphoenolpyruvate + Diphosphate (R00206, EC 2.7.9.1). Catalysed by pyruvate, orthophosphate dikinase: ppdK (SII_0937).

Further reactions
  3-Oxopropanoate <=> 3-Hydroxypropanoate. 3-Hydroxypropanoate + NADP+ <=> 3-Oxopropanoate + NADPH + H+ (R09289, EC 1.1.1.-). Catalysed by 3-hydroxy acid dehydrogenase / malonic semialdehyde reductase: SII_0327.
  2-Hydroxymuconate <=> gamma-Oxalocrotonate (R03966, EC 5.3.2.6). Catalysed by 4-oxalocrotonate tautomerase: xylH (SII_0799).
  Acetaldehyde <=> Acetyl-CoA. Acetaldehyde + CoA + NAD+ <=> Acetyl-CoA + NADH + H+ (R00228, EC 1.2.1.10). Catalysed by acetaldehyde dehydrogenase / alcohol dehydrogenase: adhE (SII_0089).
  2-Hydroxy-5-methyl-cis,cis-muconate <=> 2-Oxo-5-methyl-cis-muconate (R05389, EC 5.3.2.6). Catalysed by 4-oxalocrotonate tautomerase: xylH.
  2-Oxoglutarate <=> L-Glutamate. L-Glutamate + NADP+ + H2O <=> 2-Oxoglutarate + Ammonia + NADPH + H+ (R00248, EC 1.4.1.4). Catalysed by glutamate dehydrogenase (NADP+): gdhA (SII_0246).
  D-Erythrose 4-phosphate + Glycerone phosphate <=> Sedoheptulose 1,7-bisphosphate. Sedoheptulose 1,7-bisphosphate <=> Glycerone phosphate + D-Erythrose 4-phosphate (R01829, EC 4.1.2.13). Catalysed by fructose-bisphosphate aldolase, class II: fba.
  Dihydropteroate <=> Dihydrofolate. ATP + Dihydropteroate + L-Glutamate <=> ADP + Orthophosphate + Dihydrofolate (R02237, EC 6.3.2.12, 6.3.2.17). Catalysed by dihydrofolate synthase / folylpolyglutamate synthase: SII_1628, folC (SII_1764).
  Dihydrofolate <=> Tetrahydrofolate. Tetrahydrofolate + NAD+ <=> Dihydrofolate + NADH + H+ (R00936, EC 1.5.1.3). Catalysed by dihydrofolate reductase: folA (SII_0912).
  Dihydrofolate <=> Tetrahydrofolate. Tetrahydrofolate + NADP+ <=> Dihydrofolate + NADPH + H+ (R00939, EC 1.5.1.3). Catalysed by dihydrofolate reductase: folA.
  5'-Methylthioadenosine <=> 5-Methylthio-D-ribose. 5'-Methylthioadenosine + H2O <=> Adenine + 5-Methylthio-D-ribose (R01401, EC 3.2.2.9). Catalysed by adenosylhomocysteine nucleosidase: pfs.
  Pyruvate <=> (S)-2-Acetolactate. (S)-2-Acetolactate + CO2 <=> 2 Pyruvate (R00226, EC 2.2.1.6). Catalysed by acetolactate synthase I/II/III large subunit: SII_0446.
  3-Methyl-2-oxobutanoic acid <=> L-Valine. L-Valine + 2-Oxoglutarate <=> 3-Methyl-2-oxobutanoic acid + L-Glutamate (R01214, EC 2.6.1.42). Catalysed by branched-chain amino acid aminotransferase: SII_0836.
  2-Oxobutanoate <=> (S)-2-Aceto-2-hydroxybutanoate. Pyruvate + 2-Oxobutanoate <=> (S)-2-Aceto-2-hydroxybutanoate + CO2 (R08648, EC 2.2.1.6). Catalysed by acetolactate synthase I/II/III large subunit: SII_0446.
  (S)-3-Methyl-2-oxopentanoic acid <=> L-Isoleucine. L-Isoleucine + 2-Oxoglutarate <=> (S)-3-Methyl-2-oxopentanoic acid + L-Glutamate (R02199, EC 2.6.1.42). Catalysed by branched-chain amino acid aminotransferase: SII_0836.
  L-Histidinol phosphate <=> L-Histidinol. L-Histidinol phosphate + H2O <=> L-Histidinol + Orthophosphate (R03013, EC 3.1.3.15). Catalysed by histidinol-phosphatase (PHP family): SII_0263, SII_0852.
  D-Glycerate <=> 2-Phospho-D-glycerate. D-Glycerate + ATP <=> 2-Phospho-D-glycerate + ADP (R08572, EC 2.7.1.165). Catalysed by glycerate 2-kinase: SII_0590.
  L-Glutamate <=> L-Glutamyl-tRNA(Glu). tRNA(Glu) + L-Glutamate + ATP <=> L-Glutamyl-tRNA(Glu) + Diphosphate + AMP (R05578, EC 6.1.1.24). Catalysed by nondiscriminating glutamyl-tRNA synthetase: gltX (SII_1677).
  Protoporphyrin <=> Heme. Protoporphyrin + Fe2+ <=> Heme + 2 H+ (R00310, EC 4.98.1.1). Catalysed by protoporphyrin/coproporphyrin ferrochelatase: hemH (SII_0605).
  2-Phosphoglycolate <=> Glycolate. 2-Phosphoglycolate + H2O <=> Glycolate + Orthophosphate (R01334, EC 3.1.3.18). Catalysed by phosphoglycolate phosphatase: SII_1847.
  Uridine <=> alpha-D-Ribose 1-phosphate. Uridine + Orthophosphate <=> Uracil + alpha-D-Ribose 1-phosphate (R01876, EC 2.4.2.2). Catalysed by pyrimidine-nucleoside phosphorylase: pdp (SII_0869).
  Guanosine <=> alpha-D-Ribose 1-phosphate. Guanosine + Orthophosphate <=> Guanine + alpha-D-Ribose 1-phosphate (R02147, EC 2.4.2.1). Catalysed by purine-nucleoside phosphorylase: punA (SII_1039); purine-nucleoside phosphorylase: deoD (SII_1038).
  5-Amino-6-(5'-phospho-D-ribitylamino)uracil <=> 5-Amino-6-(1-D-ribitylamino)uracil. 5-Amino-6-(5'-phospho-D-ribitylamino)uracil + H2O <=> 5-Amino-6-(1-D-ribitylamino)uracil + Orthophosphate (R07280, EC 3.1.3.104). Catalysed by 5-amino-6-(5-phospho-D-ribitylamino)uracil phosphatase: SII_1410.
  Riboflavin <=> FMN. ATP + Riboflavin <=> ADP + FMN (R00549, EC 2.7.1.26). Catalysed by riboflavin kinase / FMN adenylyltransferase: ribF (SII_0531).
  FMN <=> FAD. ATP + FMN <=> Diphosphate + FAD (R00161, EC 2.7.7.2). Catalysed by riboflavin kinase / FMN adenylyltransferase: ribF.
  Adenylyl-[sulfur-carrier protein] <=> Thiocarboxy-[sulfur-carrier protein]. [Enzyme]-S-sulfanylcysteine + Adenylyl-[sulfur-carrier protein] + Reduced acceptor <=> AMP + Thiocarboxy-[sulfur-carrier protein] + [Enzyme]-cysteine + Acceptor (R07461, EC 2.8.1.4). Catalysed by tRNA uracil 4-sulfurtransferase: thiI (SII_0932).
  Coproporphyrin III <=> Fe-coproporphyrin III. Fe-coproporphyrin III + 2 H+ <=> Coproporphyrin III + Fe2+ (R11329, EC 4.99.1.9). Catalysed by protoporphyrin/coproporphyrin ferrochelatase: hemH.
